One subsystem of Mannheimia succiniciproducens MBEL55E SEED model (ModelSEED/ProjectNotebooks), a genome-scale metabolic model of [Mannheimia] succiniciproducens MBEL55E: 7 reactions and 7 genes.

reaction | equation | compartment | EC | gene rule | PMID
L-Asparagine amidohydrolase | H2O + L-Asparagine → NH3 + L-Aspartate | cytosol | 3.5.1.1 | peg.1933 | -
L-Aspartate:ammonia ligase (AMP-forming) | ATP + NH3 + L-Aspartate → PPi + AMP + L-Asparagine | cytosol | 6.3.1.1 | peg.36 | -
L-Aspartate ammonia-lyase | L-Aspartate ⇌ NH3 + Fumarate | cytosol | 3.5.1.38 | peg.1868 | -
L-Aspartate:2-oxoglutarate aminotransferase | 2-Oxoglutarate + L-Aspartate ⇌ L-Glutamate + Oxaloacetate | cytosol | 2.6.1.1 | peg.1169 | -
L-Glutamate:NADP+ oxidoreductase (transaminating) | NADP + 2 L-Glutamate ⇌ NADPH + 2-Oxoglutarate + L-Glutamine + H+ | cytosol | 1.4.1.13 | peg.689 | -
L-Glutamate:ammonia ligase (ADP-forming) | ATP + NH3 + L-Glutamate → ADP + Phosphate + L-Glutamine + H+ | cytosol | 6.3.1.2 | peg.252 | -
L-Glutamate racemase | L-Glutamate ⇌ D-Glutamate | cytosol | 5.1.1.3 | peg.1626 | -

Genes: peg.1933, peg.689, peg.252, peg.1626, peg.36, peg.1868, peg.1169

Subsystem: Glutamine, Glutamate, Aspartate and Asparagine Biosynthesis